AGORA2 Lachnospira multipara LB2003: Transport, extracellular
Organism: Lachnospira multipara LB2003
105 reactions and 44 genes.
Reactions are grouped by the subsystem they have in other AGORA2 strains.

reaction | equation | compartment | EC | gene rule | PMID
12DGR180ti: 1,2 diacylglycerol transport (extracellular to cytoplasm, n-C18:0) | 1,2-Diacyl-sn-glycerol (dioctadecanoyl, n-C18:0) [extracellular] → 1,2-Diacyl-sn-glycerol (dioctadecanoyl, n-C18:0) [cytoplasm] | several | - | - | -
ACALDt: Acetaldehyde Reversible Transport | Acetaldehyde [extracellular] ⇌ Acetaldehyde [cytoplasm] | several | - | - | -
ACGApts: N-Acetyl-D-glucosamine transport via PEP:Pyr PTS | N-acetyl-D-glucosamine [extracellular] + Phosphoenolpyruvate [cytoplasm] → N-acetyl-D-glucosamine 6-phosphate(2-) [cytoplasm] + Pyruvate [cytoplasm] | several | 2.7.1.69 | unknown genes and T537_RS0106470 and unknown gene | -
ACtr: acetate transporter | Acetate [extracellular] ⇌ Acetate [cytoplasm] | several | - | - | -
ALAASPabc: L-alanyl-L-aspartate transport via ABC system | L-alanyl-L-aspartate [extracellular] + ATP [cytoplasm] + H2O [cytoplasm] → ADP [cytoplasm] + L-alanyl-L-aspartate [cytoplasm] + H+ [cytoplasm] + phosphate [cytoplasm] | several | - | T537_RS0102840 or T537_RS0102850 or T537_RS0102845 or T537_RS0107925 or T537_RS0102835 | -
ALAGLNabc: L-alanyl-L-glutamine transport via ABC system | L-alanyl-L-glutamine [extracellular] + ATP [cytoplasm] + H2O [cytoplasm] → ADP [cytoplasm] + L-alanyl-L-glutamine [cytoplasm] + H+ [cytoplasm] + phosphate [cytoplasm] | several | - | T537_RS0102840 or T537_RS0102850 or T537_RS0102845 or T537_RS0107925 or T537_RS0102835 | -
ALAGLUabc: L-alanyl-L-glutamate transport via ABC system | L-alanyl-L-glutamate [extracellular] + ATP [cytoplasm] + H2O [cytoplasm] → ADP [cytoplasm] + L-alanyl-L-glutamate [cytoplasm] + H+ [cytoplasm] + phosphate [cytoplasm] | several | - | T537_RS0102840 or T537_RS0102850 or T537_RS0102845 or T537_RS0107925 or T537_RS0102835 | -
ALAGLYabc: L-alanylglycine transport via ABC system | L-alanylglycine [extracellular] + ATP [cytoplasm] + H2O [cytoplasm] → ADP [cytoplasm] + L-alanylglycine [cytoplasm] + H+ [cytoplasm] + phosphate [cytoplasm] | several | - | T537_RS0102840 or T537_RS0102850 or T537_RS0102845 or T537_RS0102835 or T537_RS0107925 | -
ALAHISabc: L-alanyl-L-histidine transport via ABC system | L-alanyl-L-histidine [extracellular] + ATP [cytoplasm] + H2O [cytoplasm] → ADP [cytoplasm] + L-alanyl-L-histidine [cytoplasm] + H+ [cytoplasm] + phosphate [cytoplasm] | several | - | T537_RS0102840 or T537_RS0102850 or T537_RS0102845 or T537_RS0107925 or T537_RS0102835 | -
ALALEUabc: L-alanyl-L-leucine transport via ABC system | L-alanyl-L-leucine [extracellular] + ATP [cytoplasm] + H2O [cytoplasm] → ADP [cytoplasm] + L-alanyl-L-leucine [cytoplasm] + H+ [cytoplasm] + phosphate [cytoplasm] | several | - | T537_RS0102840 or T537_RS0102850 or T537_RS0102845 or T537_RS0102835 or T537_RS0107925 | -
ALATHRabc: L-alanyl-L-threonine transport via ABC system | L-alanyl-L-threonine [extracellular] + ATP [cytoplasm] + H2O [cytoplasm] → ADP [cytoplasm] + L-alanyl-L-threonine [cytoplasm] + H+ [cytoplasm] + phosphate [cytoplasm] | several | - | T537_RS0102840 or T537_RS0102850 or T537_RS0102845 or T537_RS0102835 or T537_RS0107925 | -
ALAt2r: L-Alanine Reversible Transport via Proton Symport | L-alanine [extracellular] + H+ [extracellular] ⇌ L-alanine [cytoplasm] + H+ [cytoplasm] | several | - | - | -
ARBTpts: arbutin transport via PEP:Pyr PTS | Arbutin [extracellular] + Phosphoenolpyruvate [cytoplasm] → Arbutin 6-phosphate [cytoplasm] + Pyruvate [cytoplasm] | several | - | T537_RS0100075 and T537_RS0100075 and unknown gene and T537_RS0100075 and T537_RS0106470 | -
ARBabc: L-arabinose transport via ABC system | L-arabinose [extracellular] + ATP [cytoplasm] + H2O [cytoplasm] → ADP [cytoplasm] + L-arabinose [cytoplasm] + H+ [cytoplasm] + phosphate [cytoplasm] | several | 3.6.3.17 | T537_RS0104820 | -
ARSENBt2: arsenobetaine transport in via proton symport | Arsenobetaine [extracellular] + H+ [extracellular] ⇌ Arsenobetaine [cytoplasm] + H+ [cytoplasm] | several | - | T537_RS0105100 | -
ASNt2r: L-asparagine reversible transport via proton symport | L-asparagine [extracellular] + H+ [extracellular] ⇌ L-asparagine [cytoplasm] + H+ [cytoplasm] | several | - | - | -
BTNabc: Biotin transport via ABC system | ATP [cytoplasm] + Biotin [extracellular] + H2O [cytoplasm] → ADP [cytoplasm] + Biotin [cytoplasm] + H+ [cytoplasm] + phosphate [cytoplasm] | several | - | T537_RS0104675 | -
BUTSO3abc: butanesulfonate transport via ABC system | ATP [cytoplasm] + butanesulfonate [extracellular] + H2O [cytoplasm] → ADP [cytoplasm] + butanesulfonate [cytoplasm] + H+ [cytoplasm] + phosphate [cytoplasm] | several | - | T537_RS0110670 and unknown gene and T537_RS0110675 | -
CAt4i: Calcium transport via proton antiport, irreversible | calcium(2+) [extracellular] + H+ [cytoplasm] → calcium(2+) [cytoplasm] + H+ [extracellular] | several | - | - | -
CD2abc1: cadmium transport out via ABC system | ATP [cytoplasm] + Cadmium [cytoplasm] + H2O [cytoplasm] → ADP [cytoplasm] + Cadmium [extracellular] + H+ [cytoplasm] + phosphate [cytoplasm] | several | 3.6.3.3, 3.6.3.46 | T537_RS0109830 or T537_RS0108805 or T537_RS0108810 | -
CELBpts: cellobiose transport via PEPPyr PTS | cellobiose [extracellular] + Phosphoenolpyruvate [cytoplasm] → 6-Phospho-beta-D-glucosyl-(1,4)-D-glucose [cytoplasm] + Pyruvate [cytoplasm] | several | - | T537_RS0106745 and unknown gene | -
CGLYabc: L-cysteinylglycine transport via ABC system | ATP [cytoplasm] + L-cysteinylglycine [extracellular] + H2O [cytoplasm] → ADP [cytoplasm] + L-cysteinylglycine [cytoplasm] + H+ [cytoplasm] + phosphate [cytoplasm] | several | - | T537_RS0102840 or T537_RS0102850 or T537_RS0102845 or T537_RS0102835 or T537_RS0107925 | -
CO2t: CO2 Transporter via Diffusion | CO2 [extracellular] ⇌ CO2 [cytoplasm] | several | - | - | -
COBALTt5: cobalt transport in/out via permease (no H+) | Co2+ [cytoplasm] ⇌ Co2+ [extracellular] | several | - | T537_RS0110240 | -
CRO4t3: chromate transport out via proton antiport | chromate [cytoplasm] + H+ [extracellular] ⇌ chromate [extracellular] + H+ [cytoplasm] | several | - | T537_RS0108235 | -
DAPabc: M-diaminopimelic acid ABC transport | meso-2,6-Diaminoheptanedioate [extracellular] + ATP [cytoplasm] + H2O [cytoplasm] → meso-2,6-Diaminoheptanedioate [cytoplasm] + ADP [cytoplasm] + H+ [cytoplasm] + phosphate [cytoplasm] | several | - | - | -
ETHSO3abc: ethanesulfonate transport via ABC system | ATP [cytoplasm] + ethanesulfonate [extracellular] + H2O [cytoplasm] → ADP [cytoplasm] + ethanesulfonate [cytoplasm] + H+ [cytoplasm] + phosphate [cytoplasm] | several | - | unknown gene and T537_RS0110670 and T537_RS0110675 | -
ETOHt2r: ethanol reversible transport via proton symport | Ethanol [extracellular] + H+ [extracellular] ⇌ Ethanol [cytoplasm] + H+ [cytoplasm] | several | - | - | -
FE2abc: iron (II) transport via ABC system | ATP [cytoplasm] + Fe2+ [extracellular] + H2O [cytoplasm] → ADP [cytoplasm] + Fe2+ [cytoplasm] + H+ [cytoplasm] + phosphate [cytoplasm] | several | - | T537_RS0109520 or T537_RS0100570 | -
FE3abc: iron (III) transport via ABC system | ATP [cytoplasm] + Fe3+ [extracellular] + H2O [cytoplasm] → ADP [cytoplasm] + Fe3+ [cytoplasm] + H+ [cytoplasm] + phosphate [cytoplasm] | several | 3.6.3.30 | - | -
FOLt: Folate Transport via Proton Symport | Folate [extracellular] + H+ [extracellular] ⇌ Folate [cytoplasm] + H+ [cytoplasm] | several | - | - | -
FORt2r: formate transport in via proton symport | Formate [extracellular] + H+ [extracellular] ⇌ Formate [cytoplasm] + H+ [cytoplasm] | several | - | T537_RS0106375 or T537_RS0102240 | -
FRUpts: D-fructose transport via PEP:Pyr PTS | D-Fructose [extracellular] + Phosphoenolpyruvate [cytoplasm] → D-Fructose 1-phosphate [cytoplasm] + Pyruvate [cytoplasm] | several | - | T537_RS0106405 and T537_RS0106405 and unknown gene and T537_RS0106470 and T537_RS0106405 | -
FUMt2r: fumarate reversible transport via symport | Fumarate [extracellular] + H+ [extracellular] ⇌ Fumarate [cytoplasm] + H+ [cytoplasm] | several | - | T537_RS0100980 | -
GALTpts: Galactitol transport via PEP:Pyr PTS | galactitol [extracellular] + Phosphoenolpyruvate [cytoplasm] → Galactitol 1-phosphate [cytoplasm] + Pyruvate [cytoplasm] | several | - | unknown genes and T537_RS0106470 and unknown gene | -
GAMpts: D-glucosamine transport via PEP:Pyr PTS | D-Glucosamine [extracellular] + Phosphoenolpyruvate [cytoplasm] → D-Glucosamine 6-phosphate [cytoplasm] + Pyruvate [cytoplasm] | several | - | T537_RS0106470 and unknown gene | -
GLCabc: D-glucose transport via ABC system | ATP [cytoplasm] + D-glucose [extracellular] + H2O [cytoplasm] → ADP [cytoplasm] + D-glucose [cytoplasm] + H+ [cytoplasm] + phosphate [cytoplasm] | several | 3.6.3.17 | T537_RS0104820 | -
GLCpts: D-glucose transport via PEP:Pyr PTS | D-glucose [extracellular] + Phosphoenolpyruvate [cytoplasm] → D-Glucose 6-phosphate [cytoplasm] + Pyruvate [cytoplasm] | several | - | unknown genes and T537_RS0106470 and unknown genes or (T537_RS0108555 and T537_RS0108555) | -
GLUt2r: L-glutamate transport via proton symport, reversible | L-glutamate [extracellular] + H+ [extracellular] ⇌ L-glutamate [cytoplasm] + H+ [cytoplasm] | several | - | T537_RS0103485 | -
GLYASNabc: Glycyl-L-asparagine transport via ABC system | ATP [cytoplasm] + Glycyl-L-asparagine [extracellular] + H2O [cytoplasm] → ADP [cytoplasm] + Glycyl-L-asparagine [cytoplasm] + H+ [cytoplasm] + phosphate [cytoplasm] | several | - | T537_RS0102840 or T537_RS0102850 or T537_RS0102845 or T537_RS0102835 or T537_RS0107925 | -
GLYASPabc: Glycyl-L-aspartate transport via ABC system | ATP [cytoplasm] + Glycyl-L-aspartate [extracellular] + H2O [cytoplasm] → ADP [cytoplasm] + Glycyl-L-aspartate [cytoplasm] + H+ [cytoplasm] + phosphate [cytoplasm] | several | - | T537_RS0102840 or T537_RS0102850 or T537_RS0102845 or T537_RS0102835 or T537_RS0107925 | -
GLYBt2r: Glycine betaine transport via proton symport, reversible | glycine betaine [extracellular] + H+ [extracellular] ⇌ glycine betaine [cytoplasm] + H+ [cytoplasm] | several | - | T537_RS0105100 | -
GLYCYSabc: Gly-Cys ABC transporter | ATP [cytoplasm] + Gly-Cys [extracellular] + H2O [cytoplasm] → ADP [cytoplasm] + Gly-Cys [cytoplasm] + H+ [cytoplasm] + phosphate [cytoplasm] | several | - | T537_RS0102840 or T537_RS0102850 or T537_RS0102845 or T537_RS0102835 or T537_RS0107925 | -
GLYGLNabc: Glycyl-L-glutamine transport via ABC system | ATP [cytoplasm] + Glycyl-L-glutamine [extracellular] + H2O [cytoplasm] → ADP [cytoplasm] + Glycyl-L-glutamine [cytoplasm] + H+ [cytoplasm] + phosphate [cytoplasm] | several | - | T537_RS0102840 or T537_RS0102850 or T537_RS0102845 or T537_RS0107925 or T537_RS0102835 | -
GLYGLUabc: Glycyl-L-glutamate transport via ABC system | ATP [cytoplasm] + Glycyl-L-glutamate [extracellular] + H2O [cytoplasm] → ADP [cytoplasm] + Glycyl-L-glutamate [cytoplasm] + H+ [cytoplasm] + phosphate [cytoplasm] | several | - | T537_RS0102840 or T537_RS0102850 or T537_RS0102845 or T537_RS0107925 or T537_RS0102835 | -
GLYLEUPEPT1tc: Transport of Glycylleucine by the Apical Pept1 Amino Acid Transporters | Glycylleucine [extracellular] + H+ [extracellular] → Glycylleucine [cytoplasm] + H+ [cytoplasm] | several | - | T537_RS0102840 or T537_RS0102850 or T537_RS0102845 or T537_RS0102835 or T537_RS0107925 | -
GLYMETabc: Glycyl-L-methionine transport via ABC system | ATP [cytoplasm] + Glycyl-L-methionine [extracellular] + H2O [cytoplasm] → ADP [cytoplasm] + Glycyl-L-methionine [cytoplasm] + H+ [cytoplasm] + phosphate [cytoplasm] | several | - | T537_RS0102840 or T537_RS0102850 or T537_RS0102845 or T537_RS0102835 or T537_RS0107925 | -
GLYPHEabc: Glycyl-L-phenylalanine transport via ABC system | ATP [cytoplasm] + Glycylphenylalanine [extracellular] + H2O [cytoplasm] → ADP [cytoplasm] + Glycylphenylalanine [cytoplasm] + H+ [cytoplasm] + phosphate [cytoplasm] | several | - | T537_RS0102840 or T537_RS0102850 or T537_RS0102845 or T537_RS0107925 or T537_RS0102835 | -
GLYPROabc: Glycyl-L-proline transport via ABC system | ATP [cytoplasm] + Glycylproline [extracellular] + H2O [cytoplasm] → ADP [cytoplasm] + Glycylproline [cytoplasm] + H+ [cytoplasm] + phosphate [cytoplasm] | several | - | T537_RS0102840 or T537_RS0102850 or T537_RS0102845 or T537_RS0102835 or T537_RS0107925 | -
GLYTYRabc: Glycyl-L-tyrosine transport via ABC system | ATP [cytoplasm] + Glycyl-L-tyrosine [extracellular] + H2O [cytoplasm] → ADP [cytoplasm] + Glycyl-L-tyrosine [cytoplasm] + H+ [cytoplasm] + phosphate [cytoplasm] | several | - | T537_RS0102840 or T537_RS0102850 or T537_RS0102845 or T537_RS0102835 or T537_RS0107925 | -
H2Ot: H2O Transport via Diffusion | H2O [extracellular] ⇌ H2O [cytoplasm] | several | - | - | -
H2td: hydrogen transport | Hydrogen [cytoplasm] ⇌ Hydrogen [extracellular] | several | - | - | -
HEMEti: Heme transport via ABC system | ATP [cytoplasm] + H2O [cytoplasm] + Protoheme [extracellular] → ADP [cytoplasm] + H+ [cytoplasm] + Protoheme [cytoplasm] + phosphate [cytoplasm] | several | 3.6.3.41 | - | -
HEXSabc: hexanesulfonate transport via ABC system | ATP [cytoplasm] + H2O [cytoplasm] + hexanesulfonate [extracellular] → ADP [cytoplasm] + H+ [cytoplasm] + hexanesulfonate [cytoplasm] + phosphate [cytoplasm] | several | - | T537_RS0110675 and unknown gene and T537_RS0110670 | -
HG2abc: Mercury (Hg+2) ABC transporter | ATP [cytoplasm] + H2O [cytoplasm] + Hg2+ [cytoplasm] → ADP [cytoplasm] + H+ [cytoplasm] + Hg2+ [extracellular] + phosphate [cytoplasm] | several | - | T537_RS0109830 or T537_RS0108810 or T537_RS0108805 | -
HISt2r: L-histidine reversible transport via proton symport | H+ [extracellular] + L-histidine [extracellular] ⇌ H+ [cytoplasm] + L-histidine [cytoplasm] | several | - | - | -
HYXNt: Hypoxanthine Transport | Hypoxanthine [extracellular] ⇌ Hypoxanthine [cytoplasm] | several | - | T537_RS0107125 | -
ISETACabc: isethionate transport via ABC system | ATP [cytoplasm] + H2O [cytoplasm] + Isethionic acid [extracellular] → ADP [cytoplasm] + H+ [cytoplasm] + Isethionic acid [cytoplasm] + phosphate [cytoplasm] | several | - | unknown gene and T537_RS0110670 and T537_RS0110675 | -
LCYSTabc: L-cysteate transport via ABC system | L-cysteate(1-) [extracellular] + ATP [cytoplasm] + H2O [cytoplasm] → L-cysteate(1-) [cytoplasm] + ADP [cytoplasm] + H+ [cytoplasm] + phosphate [cytoplasm] | several | - | unknown gene and T537_RS0110670 and T537_RS0110675 | -
LEUt2r: L-leucine reversible transport via proton symport | H+ [extracellular] + L-leucine [extracellular] ⇌ H+ [cytoplasm] + L-leucine [cytoplasm] | several | - | - | -
L_LACt2r: L-Lactate Reversible Transport via Proton Symport | H+ [extracellular] + L-lactate [extracellular] ⇌ H+ [cytoplasm] + L-lactate [cytoplasm] | several | - | - | -
MALTabc: maltose transport via ABC system | ATP [cytoplasm] + H2O [cytoplasm] + Maltose [extracellular] → ADP [cytoplasm] + H+ [cytoplasm] + Maltose [cytoplasm] + phosphate [cytoplasm] | several | 3.6.3.19 | T537_RS0104820 | -
MALTpts: maltose transport via PEP:Pyr PTS | Maltose [extracellular] + Phosphoenolpyruvate [cytoplasm] → Maltose 6-phosphate [cytoplasm] + Pyruvate [cytoplasm] | several | - | T537_RS0108555 and unknown gene and T537_RS0108555 and T537_RS0106470 | -
MANpts: D-mannose transport via PEP:Pyr PTS | D-Mannose [extracellular] + Phosphoenolpyruvate [cytoplasm] → D-Mannose 6-phosphate [cytoplasm] + Pyruvate [cytoplasm] | several | - | T537_RS0106470 and unknown genes | -
MELIBt2r: Melibiose transport in via symport, reversible | H+ [extracellular] + Melibiose [extracellular] ⇌ H+ [cytoplasm] + Melibiose [cytoplasm] | several | - | T537_RS0100930 | -
METALAabc: L-methionyl-L-alanine transport via ABC system | ATP [cytoplasm] + H2O [cytoplasm] + L-methionyl-L-alanine [extracellular] → ADP [cytoplasm] + H+ [cytoplasm] + L-methionyl-L-alanine [cytoplasm] + phosphate [cytoplasm] | several | - | T537_RS0102840 or T537_RS0102850 or T537_RS0102845 or T537_RS0107925 or T537_RS0102835 | -
MK7te: Menaquinone secretion (menaquinone 7) | Menaquinone 7 [extracellular] → Menaquinone 7 [cytoplasm] | several | - | - | -
MNLpts: mannitol transport via PEP:Pyr PTS | D-Mannitol [extracellular] + Phosphoenolpyruvate [cytoplasm] → D-Mannitol 1-phosphate [cytoplasm] + Pyruvate [cytoplasm] | several | - | unknown gene and T537_RS0106470 and unknown genes | -
MNt2: manganese transport in via proton symport | H+ [extracellular] + Mn2+ [extracellular] → H+ [cytoplasm] + Mn2+ [cytoplasm] | several | - | - | -
MOPSabc: MOPS transport via ABC system | ATP [cytoplasm] + H2O [cytoplasm] + 3-(n-Morpholino)Propanesulfonic Acid [extracellular] → ADP [cytoplasm] + H+ [cytoplasm] + 3-(n-Morpholino)Propanesulfonic Acid [cytoplasm] + phosphate [cytoplasm] | several | - | T537_RS0110670 and unknown gene and T537_RS0110675 | -
MSO3abc: methanesulfonate transport via ABC system (periplasm) | ATP [cytoplasm] + H2O [cytoplasm] + methanesulfonate [extracellular] → ADP [cytoplasm] + H+ [cytoplasm] + methanesulfonate [cytoplasm] + phosphate [cytoplasm] | several | - | T537_RS0110675 and unknown gene and T537_RS0110670 | -
NAt3_1: Sodium Proton Antiporter (H:Na Is 1:1) | H+ [extracellular] + Sodium [cytoplasm] ⇌ H+ [cytoplasm] + Sodium [extracellular] | several | - | T537_RS0110755 or (T537_RS0110755 and unknown gene) | -
NH4tb: Transport of Ammonium ion | Ammonium [extracellular] ⇌ Ammonium [cytoplasm] | several | 3.2.1.18 | - | -
O2t5i: O2 transport in via diffusion | O2 [extracellular] → O2 [cytoplasm] | several | - | - | -
OCDCAt2: Octadecanoate transport via proton symport | H+ [extracellular] + octadecanoate (n-C18:0) [extracellular] → H+ [cytoplasm] + octadecanoate (n-C18:0) [cytoplasm] | several | - | - | -
PBt: Lead (Pb+2) ABC transporter | ATP [cytoplasm] + H2O [cytoplasm] + Lead [cytoplasm] → ADP [cytoplasm] + H+ [cytoplasm] + Lead [extracellular] + phosphate [cytoplasm] | several | - | T537_RS0109830 or T537_RS0108810 or T537_RS0108805 | -
PHEt2r: L-phenylalanine reversible transport via proton symport | H+ [extracellular] + L-phenylalanine [extracellular] ⇌ H+ [cytoplasm] + L-phenylalanine [cytoplasm] | several | - | - | -
PIt7: Phosphate Transport In/Out via Three Na+ Symporter | 3 Sodium [extracellular] + phosphate [extracellular] ⇌ 3 Sodium [cytoplasm] + phosphate [cytoplasm] | several | - | T537_RS0100840 or T537_RS0109990 | -
PROt4r: proline transporter | Sodium [extracellular] + L-proline [extracellular] ⇌ Sodium [cytoplasm] + L-proline [cytoplasm] | several | - | T537_RS0109905 | -
PTRCt2: putrescine transport in via proton symport | H+ [extracellular] + Putrescine [extracellular] → H+ [cytoplasm] + Putrescine [cytoplasm] | several | - | - | -
RIBFLVt2r: riboflavin transport in via proton symport reversible | H+ [extracellular] + Riboflavin [extracellular] ⇌ H+ [cytoplasm] + Riboflavin [cytoplasm] | several | - | T537_RS0100605 | -
SALCpts: salicin transport via PEP:Pyr PTS | Phosphoenolpyruvate [cytoplasm] + Salicin [extracellular] → Pyruvate [cytoplasm] + Salicin 6-phosphate [cytoplasm] | several | - | T537_RS0106470 and T537_RS0100075 and unknown gene and T537_RS0100075 and T537_RS0100075 | -
SBTpts: D sorbitol transport via PEPPyr PTS | Phosphoenolpyruvate [cytoplasm] + D-glucitol [extracellular] → Pyruvate [cytoplasm] + D-Sorbitol 6-phosphate [cytoplasm] | several | - | unknown gene and T537_RS0106470 and unknown genes | -
SHEMEabc: Siroheme transport via ABC system | ATP [cytoplasm] + H2O [cytoplasm] + Siroheme [extracellular] → ADP [cytoplasm] + H+ [cytoplasm] + phosphate [cytoplasm] + Siroheme [cytoplasm] | several | - | - | -
SO4t2: sulfate transport in via proton symport | H+ [extracellular] + sulfate [extracellular] ⇌ H+ [cytoplasm] + sulfate [cytoplasm] | several | - | T537_RS0103350 | -
SPMDabc: spermidine transport via ABC system | ATP [cytoplasm] + H2O [cytoplasm] + Spermidine [extracellular] → ADP [cytoplasm] + H+ [cytoplasm] + phosphate [cytoplasm] + Spermidine [cytoplasm] | several | 3.6.3.31 | - | -
SUCCt2r: succinate transport via proton symport | H+ [extracellular] + Succinate [extracellular] ⇌ H+ [cytoplasm] + Succinate [cytoplasm] | several | - | - | -
SUCpts: sucrose transport via PEP:Pyr PTS | Phosphoenolpyruvate [cytoplasm] + Sucrose [extracellular] → Pyruvate [cytoplasm] + Sucrose 6-phosphate [cytoplasm] | several | 2.7.1.69 | T537_RS0106470 and T537_RS0100020 and unknown gene and T537_RS0100020 | -
SULFACabc: sulfoacetate transport via ABC system | ATP [cytoplasm] + H2O [cytoplasm] + sulfoacetate [extracellular] → ADP [cytoplasm] + H+ [cytoplasm] + phosphate [cytoplasm] + sulfoacetate [cytoplasm] | several | - | unknown gene and T537_RS0110670 and T537_RS0110675 | -
TAURabc: taurine transport via ABC system | ATP [cytoplasm] + H2O [cytoplasm] + Taurine [extracellular] → ADP [cytoplasm] + H+ [cytoplasm] + phosphate [cytoplasm] + Taurine [cytoplasm] | several | 3.6.3.36 | T537_RS0110675 and T537_RS0110670 and unknown gene | -
THMDt2r: Thymidine Transport in via Proton Symport Reversible | H+ [extracellular] + Thymidine [extracellular] ⇌ H+ [cytoplasm] + Thymidine [cytoplasm] | several | - | - | -
THMt3: Thiamine Transport in via Proton Antiport | H+ [cytoplasm] + Thiamin [extracellular] ⇌ H+ [extracellular] + Thiamin [cytoplasm] | several | - | - | -
TREpts: trehalose transport via PEP:Pyr PTS | Phosphoenolpyruvate [cytoplasm] + Trehalose [extracellular] → Pyruvate [cytoplasm] + alpha,alpha-Trehalose 6-phosphate [cytoplasm] | several | 2.7.1.69 | T537_RS0106470 and unknown genes | -
TYRt2r: L-tyrosine reversible transport via proton symport | H+ [extracellular] + L-tyrosine [extracellular] ⇌ H+ [cytoplasm] + L-tyrosine [cytoplasm] | several | - | - | -
URAt2r: uracil transport in via proton symport reversible | H+ [extracellular] + uracil [extracellular] ⇌ H+ [cytoplasm] + uracil [cytoplasm] | several | - | T537_RS0106385 | -
ZNabc: zinc transport via ABC system | ATP [cytoplasm] + H2O [cytoplasm] + Zinc [extracellular] → ADP [cytoplasm] + H+ [cytoplasm] + phosphate [cytoplasm] + Zinc [cytoplasm] | several | 3.6.3.5 | T537_RS0109880 and T537_RS0109875 and T537_RS0109885 | -
r1144: Major Facilitator (Mfs) Tcdb:2.A.18.6.3 | L-glutamate [extracellular] + Sodium [extracellular] → L-glutamate [cytoplasm] + Sodium [cytoplasm] | several | - | T537_RS0103485 | -
r1667: Y+Lat2 Utilized Transport | L-arginine [extracellular] + Ornithine [cytoplasm] ⇌ L-arginine [cytoplasm] + Ornithine [extracellular] | several | - | T537_RS0111710 | -
r2137: Major Facilitator(MFS) TCDB:2.A.1.14.6 | Chloride [extracellular] ⇌ Chloride [cytoplasm] | several | - | - | -
Cuabc: Copper transport via ABC system | ATP [cytoplasm] + Cu2+ [extracellular] + H2O [cytoplasm] → ADP [cytoplasm] + Cu2+ [cytoplasm] + H+ [cytoplasm] + phosphate [cytoplasm] | several | 3.6.3.4 | T537_RS0108805 or T537_RS0108810 or T537_RS0109830 | -
Cut1: Copper export via ATPase | ATP [cytoplasm] + Cu2+ [cytoplasm] + H2O [cytoplasm] → ADP [cytoplasm] + Cu2+ [extracellular] + H+ [cytoplasm] + phosphate [cytoplasm] | several | 3.6.3, 3.6.3.4 | T537_RS0108805 or T537_RS0108810 or T537_RS0109830 | -
Kt1r: potassium transport via uniport reversible (facilitated diffusion) | potassium [extracellular] ⇌ potassium [cytoplasm] | several | - | - | -
Kt3: potassium proton antiporter irreversible | H+ [extracellular] + potassium [cytoplasm] → H+ [cytoplasm] + potassium [extracellular] | several | - | T537_RS0107965 or T537_RS0110250 or T537_RS0110255 or T537_RS0107960 | -
MG2abc: magnesium transport via ABC system | ATP [cytoplasm] + H2O [cytoplasm] + magnesium [extracellular] → ADP [cytoplasm] + H+ [cytoplasm] + magnesium [cytoplasm] + phosphate [cytoplasm] | several | 3.6.3.2 | - | -
MGt5: magnesium transport in/out via permease (no H+) | magnesium [cytoplasm] ⇌ magnesium [extracellular] | several | - | T537_RS0110240 | -